iTri101 (Robaina/cgem_galapagos): Transport
Organism: an organism or community that the file does not name
36 reactions.

1. Oxyanion-translocating ATPase/Arsenite efflux pump ARC3
   ATP [cytosol] + H2O [cytosol] + arsenite [extracellular] -> ADP [cytosol] + H+ [cytosol] + Inorganic Phosphate [cytosol] + arsenite [cytosol]

2. ABC-type cobalt transport
   Cobalt_II [extracellular] + ATP [cytosol] + H2O [cytosol] <-> ADP [cytosol] + H+ [cytosol] + Inorganic Phosphate [cytosol] + Cobalt_2+ [cytosol]

3. Orthophosphate-ABC transport
   ATP [cytosol] + H2O [cytosol] + Inorganic phosphate [extracellular] <-> ADP [cytosol] + H+ [cytosol] + 2 Inorganic Phosphate [cytosol]

4. Urea transport via facilitate diffusion
   ATP [cytosol] + H2O [cytosol] + Urea [extracellular] <-> ADP [cytosol] + H+ [cytosol] + Inorganic Phosphate [cytosol] + Urea [cytosol]

5. ABC-type dipeptide/oligopeptide/nickel transport: betaine
   ATP [cytosol] + H2O [cytosol] + BET [extracellular] -> ADP [cytosol] + H+ [cytosol] + Inorganic Phosphate [cytosol] + BET [cytosol]

6. Transport biomass
   biomass [cytosol] <-> biomass [extracellular]

7. ABC-type dipeptide/oligopeptide/nickel transport: biotin
   ATP [cytosol] + H2O [cytosol] + BIOT [extracellular] -> ADP [cytosol] + H+ [cytosol] + Inorganic Phosphate [cytosol] + BIOT [cytosol]

8. Calcium/proton antiporter
   H [extracellular] + Calcium2+ [extracellular] <-> H+ [cytosol] + Calcium_II [extracellular]

9. EX CO
   Carbon-Monoxide [cytosol] <-> Carbon-Monoxide [extracellular]

10. CO2 transport via diffusion
   Carbon_dioxide [extracellular] <-> CO2 [cytosol]

11. Copper transport via ABC system
   ATP [cytosol] + H2O [cytosol] + Copper_II [extracellular] -> ADP [cytosol] + H+ [cytosol] + Inorganic Phosphate [cytosol] + Copper_II [cytosol]

12. iron (II) transport via ABC system
   ATP [cytosol] + H2O [cytosol] + Iron_II [extracellular] -> ADP [cytosol] + H+ [cytosol] + Inorganic Phosphate [cytosol] + Iron_II [cytosol]

13. Iron (II) Transport System
   Iron_II [extracellular] <-> Iron_II [cytosol]

14. Fe3+-ABC transport
   ATP [cytosol] + H2O [cytosol] + Iron_III [extracellular] -> ADP [cytosol] + H+ [cytosol] + Inorganic Phosphate [cytosol] + Iron_III [cytosol]

15. Hydrogen Export
   Hydrogen_gas [cytosol] -> Hydrogen_gas [extracellular] Closed in the default model.

16. H2Ot5
   H2O [cytosol] <-> H2O [extracellular]

17. Potassium uptake Active
   ATP [cytosol] + H2O [cytosol] + Potassium [extracellular] -> ADP [cytosol] + H+ [cytosol] + Inorganic Phosphate [cytosol] + Potassium [cytosol]

18. Proton Antiport Potassium
   H+ [cytosol] + Potassium [extracellular] -> H [extracellular] + Potassium [cytosol]

19. magnesium transport via ABC system
   ATP [cytosol] + H2O [cytosol] + Mg [extracellular] -> ADP [cytosol] + H+ [cytosol] + Inorganic Phosphate [cytosol] + Magnesium [cytosol]

20. Magnesium transport via MgtE
   Mg [extracellular] <-> Magnesium [cytosol]

21. Manganese-ABC transport
   ATP [cytosol] + H2O [cytosol] + Mn2 [extracellular] -> ADP [cytosol] + H+ [cytosol] + Inorganic Phosphate [cytosol] + Manganese_II [cytosol]

22. N2 transport, EC 2.3.1.51
   Nitrogen_gas [extracellular] <-> Nitrogen_gas [cytosol]

23. Proton sodium antiport
   H+ [cytosol] + Sodium [extracellular] <-> H [extracellular] + Sodium [cytosol]

24. Ammonium permease
   Ammonium [extracellular] <-> Ammonium [cytosol]

25. nitrite transport in via proton symport
   H [extracellular] + Nitrite [extracellular] <-> H+ [cytosol] + Nitrite [cytosol]

26. ABC-type bicarbonate transport
   ATP [cytosol] + H2O [cytosol] + Bicarbonate [extracellular] -> ADP [cytosol] + H+ [cytosol] + Inorganic Phosphate [cytosol] + Bicarbonate [cytosol]

27. Calcium/Sodium antiporter
   Calcium2+ [extracellular] + 3 Sodium [extracellular] -> Calcium_II [extracellular] + 3 Sodium [cytosol]

28. ABC-type phosphate
   ATP [cytosol] + H2O [cytosol] + Inorganic phosphate [extracellular] -> ADP [cytosol] + H+ [cytosol] + 2 Inorganic Phosphate [cytosol]

29. nitrate transport in via proton symport
   H [extracellular] + Nitrate [extracellular] <-> H+ [cytosol] + Nitrate [cytosol]

30. nitrate transport in via ABC system
   ATP [cytosol] + H2O [cytosol] + Nitrate [extracellular] -> ADP [cytosol] + H+ [cytosol] + Inorganic Phosphate [cytosol] + Nitrate [cytosol]

31. O2 transport via diffusion
   O2 [extracellular] <-> Diatomic oxygen [cytosol]

32. Lead (Pb+2) ABC transporter
   ATP [cytosol] + H2O [cytosol] + Lead [cytosol] -> ADP [cytosol] + H+ [cytosol] + Inorganic Phosphate [cytosol] + Lead [extracellular]

33. Photon Transport
   photon [extracellular] <-> photon [cytosol]

34. Sulfate-ABC transport
   ATP [cytosol] + H2O [cytosol] + Sulfate [extracellular] -> ADP [cytosol] + H+ [cytosol] + Inorganic Phosphate [cytosol] + Sulfate [cytosol]

35. sulfate transport in via proton symport
   H [extracellular] + Sulfate [extracellular] <-> H+ [cytosol] + Sulfate [cytosol]

36. Zinc-ABC transport
   ATP [cytosol] + H2O [cytosol] + Zinc_II [extracellular] -> ADP [cytosol] + H+ [cytosol] + Inorganic Phosphate [cytosol] + Zinc_II [cytosol]